Path2Models BMID000000140499: Carbon fixation pathways in prokaryotes
Organism: Bacillus cereus (strain AH820)
30 reactions and 77 genes.
The model assigns no subsystems; reactions are grouped by the KEGG pathway of their KEGG reaction, so a group may be only a fragment of its pathway. Arrows are two-way because the pipeline did not curate directions.

1. Succinate:CoA ligase (ADP-forming) (MNXR4958_i), EC 6.2.1.4, 6.2.1.5
   ADP + phosphate + succinyl-CoA(5-) <=> CoA + succinate(2-) + ATP  (intracellular)
   Genes: BCAH820_3847 or BCAH820_3849

2. Succinate:(acceptor) oxidoreductase (MNXR55430_i), EC 1.3.5.1, 1.3.99.1
   H(+) + succinate(2-) + FAD <=> H(+) + FADH2 + fumarate(2-)  (intracellular)
   Genes: BCAH820_4628 or BCAH820_4629 or BCAH820_4630

3. (S)-malate hydro-lyase (fumarate-forming) (MNXR2338_i), EC 4.2.1.2
   H2O + fumarate(2-) <=> (S)-malate  (intracellular)
   Genes: BCAH820_0469 or BCAH820_1819 or MetaCyc_GHSL_479_MONOMER or MetaCyc_GHSL_1833_MONOMER

4. (S)-malate:NAD+ oxidoreductase (MNXR3464_i), EC 1.1.1.299, 1.1.1.37, 1.1.1.38
   H(+) + NADH(2-) + oxaloacetate <=> NAD(+) + (S)-malate  (intracellular)
   Genes: BCAH820_4707 or MetaCyc_GHSL_4720_MONOMER

5. succinyl-CoA:malate CoA-transferase (MNXR14596_i), EC 2.8.3.-
   succinyl-CoA(5-) + (S)-malate <=> (S)-malyl-CoA + succinate(2-)  (intracellular)
   Genes: BCAH820_3847 or BCAH820_3849

6. (3S)-3-carboxy-3-hydroxypropanoyl-CoA glyoxylate-lyase (acetyl-CoA-forming) (MNXR7109_i), EC 4.1.3.24
   acetyl-CoA(4-) + glyoxylate <=> (S)-malyl-CoA  (intracellular)

7. (S)-3-Hydroxybutanoyl-CoA:NAD+ oxidoreductase (MNXR2899_i), EC 1.1.1.157, 1.1.1.211, 1.1.1.35
   H(+) + NADH(2-) + acetoacetyl-CoA(4-) <=> (S)-3-hydroxybutanoyl-CoA(4-) + NAD(+)  (intracellular)
   Genes: BCAH820_5118 or BCAH820_3043 or BCAH820_5436

8. (S)-3-Hydroxybutanoyl-CoA hydro-lyase (MNXR1863_i), EC 4.2.1.-, 4.2.1.116, 4.2.1.17, 4.2.1.55
   H2O + crotonoyl-CoA(4-) <=> (S)-3-hydroxybutanoyl-CoA(4-)  (intracellular)
   Genes: BCAH820_4636 or BCAH820_3042 or MetaCyc_GHSL_990_MONOMER or MetaCyc_GHSL_2577_MONOMER or MetaCyc_GHSL_3550_MONOMER or MetaCyc_GHSL_4649_MONOMER

9. 5-methyltetrahydrofolate:NAD+ oxidoreductase (MNXR3644_i), EC 1.5.1.20
   H(+) + NADH(2-) + (6R)-5,10-methylenetetrahydrofolate <=> 5-methyltetrahydrofolate(2-) + NAD(+)  (intracellular)
   Genes: MetaCyc_GHSL_4288_MONOMER

10. isocitrate hydro-lyase (cis-aconitate-forming) (MNXR30609_i), EC 4.2.1.3
   H2O + cis-aconitate(3-) <=> isocitrate(3-)  (intracellular)
   Genes: BCAH820_3627

11. Isocitrate:NADP+ oxidoreductase (decarboxylating) (MNXR31729_i), EC 1.1.1.42
   CO(2) + 2-oxoglutarate + NADPH <=> NADP(+) + isocitrate(3-)  (intracellular)
   Genes: BCAH820_4708

12. 3-oxopropanoate:NADP+ oxidoreductase (CoA-malonylating) (MNXR8994_i), EC 1.2.1.-, 1.2.1.18, 1.2.1.75
   H(+) + malonyl-CoA(5-) + NADPH <=> CoA + 3-oxopropanoate + NADP(+)  (intracellular)
   Genes: BCAH820_2373 or BCAH820_2529

13. 5,10-methylenetetrahydrofolate:NADP+ oxidoreductase (MNXR3642_i), EC 1.5.1.5
   (6R)-5,10-methylenetetrahydrofolate + NADP(+) <=> (6R)-5,10-methenyltetrahydrofolate + NADPH  (intracellular)
   Genes: BCAH820_4201 or MetaCyc_GHSL_4214_MONOMER

14. 5,10-Methenyltetrahydrofolate 5-hydrolase (decyclizing) (MNXR3641_i), EC 3.5.4.9, 6.3.4.3
   H2O + (6R)-5,10-methenyltetrahydrofolate <=> H(+) + 10-formyltetrahydrofolate(2-)  (intracellular)
   Genes: BCAH820_4201 or MetaCyc_GHSL_4214_MONOMER

15. Formate:tetrahydrofolate ligase (ADP-forming) (MNXR2319_i), EC 3.5.4.9, 6.3.4.3
   ATP + formate + (6S)-5,6,7,8-tetrahydrofolate <=> 10-formyltetrahydrofolate(2-) + ADP + phosphate  (intracellular)
   Genes: BCAH820_2141 or BCAH820_0329 or BCAH820_0330 or MetaCyc_GHSL_2154_MONOMER

16. formate:NADP+ oxidoreductase (MNXR6148_i), EC 1.2.1.2, 1.2.1.43
   formate + NADP(+) <=> CO(2) + NADPH  (intracellular)
   Genes: BCAH820_0645 or BCAH820_3581

17. 2-oxoglutarate:ferredoxin oxidoreductase (decarboxylating) (MNXR3972_i), EC 1.2.7.3
   2 H(+) + CO(2) + 2 reduced ferredoxin + succinyl-CoA(5-) <=> CoA + 2 oxidized ferredoxin + 2-oxoglutarate  (intracellular)
   Genes: BCAH820_3785 or BCAH820_3786 or BCAH820_1339 or BCAH820_1340 or BCAH820_2776 or BCAH820_3984 or BCAH820_4183

18. pyruvate:ferredoxin 2-oxidoreductase (CoA-acetylating) (MNXR56605_i), EC 1.2.7.-, 1.2.7.1
   H(+) + CO(2) + reduced ferredoxin + acetyl-CoA(4-) <=> CoA + oxidized ferredoxin + pyruvate  (intracellular)
   Genes: BCAH820_0490 or BCAH820_2776 or BCAH820_2777 or BCAH820_2779 or BCAH820_2780 or BCAH820_3984 or BCAH820_3985 or BCAH820_3986 or BCAH820_3987 or BCAH820_4183 or MetaCyc_GHSL_3799_MONOMER

19. Pyruvate:carbon-dioxide ligase (ADP-forming) (MNXR4112_i), EC 6.4.1.1
   pyruvate + ATP + bicarbonate <=> H(+) + oxaloacetate + ADP + phosphate  (intracellular)
   Genes: BCAH820_3962 or MetaCyc_GHSL_3975_MONOMER

20. acetyl-CoA:oxaloacetate C-acetyltransferase [(pro-S)-carboxymethyl-forming, ADP-phosphorylating] (MNXR389_i), EC 2.3.3.8, 4.1.3.6
   CoA + citrate + ATP <=> acetyl-CoA(4-) + oxaloacetate + ADP + phosphate  (intracellular)
   Genes: BCAH820_2367 or BCAH820_4709

21. Acetate:CoA ligase (AMP-forming) (MNXR453_i), EC 6.2.1.1
   diphosphate(3-) + AMP + acetyl-CoA(4-) <=> CoA + acetate + ATP  (intracellular)
   Genes: BCAH820_2566 or BCAH820_4763 or BCAH820_4780 or MetaCyc_GHSL_4776_MONOMER or MetaCyc_GHSL_4793_MONOMER

22. ATP:acetate phosphotransferase (MNXR390_i), EC 2.7.2.1, 2.7.2.15
   acetyl phosphate(2-) + ADP <=> acetate + ATP  (intracellular)
   Genes: BCAH820_4755 or MetaCyc_GHSL_4768_MONOMER

23. Acetyl-CoA:acetyl-CoA C-acetyltransferase (MNXR341_i), EC 2.3.1.16, 2.3.1.9
   CoA + acetoacetyl-CoA(4-) <=> 2 acetyl-CoA(4-)  (intracellular)
   Genes: BCAH820_3041 or BCAH820_3638 or BCAH820_4043 or BCAH820_5437

24. acetyl-CoA:phosphate acetyltransferase (MNXR4502_i), EC 2.3.1.8
   CoA + acetyl phosphate(2-) <=> acetyl-CoA(4-) + phosphate  (intracellular)
   Genes: BCAH820_5481 or MetaCyc_GHSL_5496_MONOMER

25. Acetyl-CoA:carbon-dioxide ligase (ADP-forming) (MNXR358_i), EC 6.4.1.2
   H(+) + malonyl-CoA(5-) + ADP + phosphate <=> acetyl-CoA(4-) + ATP + bicarbonate  (intracellular)
   Genes: BCAH820_2561 or BCAH820_2562 or BCAH820_4204 or BCAH820_4205 or BCAH820_4715 or BCAH820_4716

26. phosphate:oxaloacetate carboxy-lyase (adding phosphate;phosphoenolpyruvate-forming) (MNXR4381_i), EC 4.1.1.31
   H(+) + oxaloacetate + phosphate <=> CO(2) + H2O + phosphoenolpyruvate  (intracellular)
   Genes: BCAH820_4887

27. ATP:pyruvate,water phosphotransferase (MNXR4414_i), EC 2.7.9.2
   H2O + pyruvate + ATP <=> 2 H(+) + AMP + phosphoenolpyruvate + phosphate  (intracellular)
   Genes: BCAH820_3119 or BCAH820_3357 or BCAH820_4713 or MetaCyc_GHSL_3132_MONOMER

28. citrate hydro-lyase (cis-aconitate-forming) (MNXR443_i), EC 4.2.1.3, 4.2.1.4
   H2O + cis-aconitate(3-) <=> citrate  (intracellular)
   Genes: BCAH820_3627 or MetaCyc_GHSL_3640_MONOMER

29. Vinylacetyl-CoA delta3-delta2-isomerase (MNXR6253_i), EC 5.3.3.3
   crotonoyl-CoA(4-) <=> vinylacetyl-CoA(4-)  (intracellular)

30. 4-hydroxybutanoyl-CoA hydro-lyase (MNXR9004_i), EC 4.2.1.120
   H2O + vinylacetyl-CoA(4-) <=> 4-hydroxybutyryl-CoA(4-)  (intracellular)